# De Novo Triacylglycerol Biosynthesis TG(18:0/24:0/24:0) (SMP0066094, PW067104)

Organism: Mus musculus
Category: Metabolic
Propagated by homology from PW019249

## Description
A triglyceride (TG, triacylglycerol, TAG, or triacylglyceride) is an ester derived from glycerol and three fatty acids. Triglycerides are the main constituents of body fat in humans and other animals, as well as vegetable fat. They are also present in the blood to enable the bidirectional transference of adipose fat and blood glucose from the liver, and are a major component of human skin oils (Wikipedia). De novo biosynthesis of triglycerides is also known as the phosphatidic acid pathway, and it is mainly associated with the liver and adipose tissue. All membrane-localized enzymes are coloured dark green in the image. First, dihydroxyacetone phosphate (or glycerone phosphate) from glycolysis is used by the cytosolic enzyme glycerol-3-phosphate dehydrogenase [NAD(+)] to synthesize sn-glycerol 3-phosphate. Second, the mitochondrial outer membrane enzyme glycerol-3-phosphate acyltransferase esterifies an acyl-group to the sn-1 position of sn-glycerol 3-phosphate to form 1-acyl-sn-glycerol 3-phosphate (lysophosphatidic acid or LPA). The next three steps are localized to the endoplasmic reticulum membrane. The enzyme 1-acyl-sn-glycerol-3-phosphate acyltransferase converts LPA into phosphatidic acid (1,2-diacyl-sn-glycerol 3-phosphate) by esterifying an acyl-group to the sn-2 position of the glycerol backbone. Next, magnesium-dependent phosphatidate phosphatase catalyzes the conversion of phosphatidic acid into diacylglycerol. Last, the enzyme diacylglycerol O-acyltransferase synthesizes triacylglycerol from diacylglycerol and a fatty acyl-CoA.

## Reactions and transport
1. NADH + Dihydroxyacetone phosphate + Hydrogen Ion => NAD + Glycerol 3-phosphate; enzyme: Glycerol-3-phosphate dehydrogenase [NAD(+)], cytoplasmic (Gpd1)
2. Stearoyl-CoA + Glycerol 3-phosphate => Coenzyme A + LPA(18:0/0:0); enzyme: Glycerol-3-phosphate acyltransferase 1, mitochondrial (Gpam)
3. Transport: LPA(18:0/0:0) [Mitochondrial Outer Membrane] => LPA(18:0/0:0) [Endoplasmic Reticulum Membrane]
4. Tetracosanoyl-CoA + LPA(18:0/0:0) => Coenzyme A + PA(18:0/24:0); enzyme: 1-acyl-sn-glycerol-3-phosphate acyltransferase beta (Agpat2)
5. Water + PA(18:0/24:0) => DG(18:0/24:0/0:0) + Phosphate; enzyme: Phosphatidate phosphatase LPIN1 (Lpin1)
6. Tetracosanoyl-CoA + DG(18:0/24:0/0:0) => Coenzyme A + TG(18:0/24:0/24:0); enzyme: Diacylglycerol O-acyltransferase 1 (Dgat1)

## Linked pathways
Glycolysis via Dihydroxyacetone phosphate

## Proteins
Diacylglycerol O-acyltransferase 1 (Dgat1, Q9Z2A7); Glycerol-3-phosphate acyltransferase 1, mitochondrial (Gpam, Q61586); Phosphatidate phosphatase LPIN1 (Lpin1, Q91ZP3); 1-acyl-sn-glycerol-3-phosphate acyltransferase beta (Agpat2, Q8K3K7); Glycerol-3-phosphate dehydrogenase [NAD(+)], cytoplasmic (Gpd1, P13707)

## Metabolites
Coenzyme A; DG(18:0/24:0/0:0); Dihydroxyacetone phosphate; Glycerol 3-phosphate; Hydrogen Ion; LPA(18:0/0:0); NAD; NADH; PA(18:0/24:0); Phosphate; Stearoyl-CoA; TG(18:0/24:0/24:0); Tetracosanoyl-CoA; Water

## References
PMID 8944226